Chlorocyclohexane and chlorobenzene degradation in Ignicoccus hospitalis (strain KIN4/I / DSM 18386 / JCM 14125)
Subsystem of Path2Models BMID000000140692, a genome-scale metabolic model of Ignicoccus hospitalis (strain KIN4/I / DSM 18386 / JCM 14125). It holds 1 reaction and 1 gene.
The model assigns no subsystems; reactions are grouped by the KEGG pathway of their KEGG reaction, so a group may be only a fragment of its pathway. Arrows are two-way because the pipeline did not curate directions.

- H(+) + glycolate + Cl(-) <=> chloroacetate + H2O in the intracellular. Chloroacetic acid halidohydrolase (EC 3.8.1.10, 3.8.1.2, 3.8.1.3, 3.8.1.9), encoded by MetaCyc_GHYN_862_MONOMER.